Aminosugar metabolism in an organism or community that the file does not name
Subsystem of Mergem of iBsu1103v2 translated to bigg (mergem v1.1.0) (felipeg210303/GEMcompare), a genome-scale metabolic model of an organism or community that the file does not name. It holds 4 reactions and 5 genes.
The model file names no subsystems; reactions are grouped by the subsystem or pathway that their identifiers have in BiGG, VMH, KEGG or MetaCyc, so a group may be only a fragment of its pathway.

reaction | equation | compartment | EC | gene rule | PMID
R_CMPSASn: CTPN-acylneuraminate cytidylyltransferase | CTP_C9H13N3O14P3 + Neu5Ac_C11H18NO9 => PPi_H2O7P2 + CMP-N-acetylneuraminate_C20H29N4O16P | cytosol | 2.7.7.43 | peg.3790 | -
UAG4Ei: UDP-N-acetyl-D-glucosamine 4-epimerase | UDP-N-acetylglucosamine_C17H25N3O17P2 <=> UDP-N-acetyl-D-galactosamine_C17H25N3O17P2 | cytosol | 5.1.3.7 | peg.3891 or peg.3090 | -
UAG2EMA: UDP-N-acetyl-D-glucosamine 2-epimerase | H2O_H2O + UDP-N-acetylglucosamine_C17H25N3O17P2 <=> UDP_C9H12N2O12P2 + N-Acetyl-D-mannosamine_C8H15NO6 | cytosol | 5.1.3.14 | peg.3572 | -
R_r0013: Hexosaminidase | H2O_H2O + Chitobiose_C16H28N2O11 <=> 2 N-Acetyl-D-glucosamine_C8H15NO6 | cytosol | 3.2.1.52 | peg.166 | -

Genes: peg.3790, peg.3891, peg.3090, peg.3572, peg.166